Caprolactam degradation in Hippea maritima (strain ATCC 700847 / DSM 10411 / MH2)
Subsystem of Path2Models BMID000000140391, a genome-scale metabolic model of Hippea maritima (strain ATCC 700847 / DSM 10411 / MH2). It holds 1 reaction.
The model assigns no subsystems; reactions are grouped by the KEGG pathway of their KEGG reaction, so a group may be only a fragment of its pathway. Arrows are two-way because the pipeline did not curate directions.

1. (S)-3-hydroxyacyl-CoA:NAD+ oxidoreductase (MNXR60328_i), EC 1.1.1.157, 1.1.1.35
   H(+) + NADH(2-) + 3-oxoadipyl-CoA(5-) <-> 3-hydroxyadipyl-CoA + NAD(+)  (intracellular)
   KEGG R06941